new_model_v2 (LewisLabUCSD/celegans_reconciliation): Mitochondrial fatty acid beta oxidation
Organism: an organism or community that the file does not name
18 reactions and 20 genes.

reaction | equation | compartment | EC | gene rule | PMID
RMC0089: Beta oxidation of oleic acid (mitochondrial) | CoA + NAD+ + H2O + FAD + Octadecenoyl-CoA (n-C18:1CoA) → Acetyl-CoA + NADH + H+ + FADH2 + Palmitoleyl-coA | mitochondrion | - | (T25G12.5 or K05F1.3 or C55B7.40 or C55B7.42) and ((T05G5.6 or Y105E8A.4) or (T08B2.7 or ech-1) or F43H9.1) and ((T08B2.7 or ech-1) or (B0272.3 or F54C8.1 or F01G10.2 or F01G10.3 or R09B5.6)) and (B0303.3 or F53A2.7) | -
RMC0088: Beta oxidation of palmitoleic acid (mitochondrial) | 4 CoA + 4 NAD+ + 4 H2O + 3 FAD + Palmitoleyl-coA → 4 Acetyl-CoA + 4 NADH + 4 H+ + 3 FADH2 + Octanoyl-CoA (n-C8:0CoA) | mitochondrion | - | (T25G12.5 or K05F1.3 or C55B7.40 or C55B7.42) and (R06F6.9 or B0272.4) and ((T05G5.6 or Y105E8A.4) or (T08B2.7 or ech-1) or F43H9.1) and ((T08B2.7 or ech-1) or (B0272.3 or F54C8.1 or F01G10.2 or F01G10.3 or R09B5.6)) and (B0303.3 or F53A2.7) | -
RMC0090: Beta oxidation of vaccenic acid (mitochondrial) | 5 CoA + 5 NAD+ + 5 H2O + 4 FAD + Vaccenyl coenzyme A → 5 Acetyl-CoA + 5 NADH + 5 H+ + 4 FADH2 + Octanoyl-CoA (n-C8:0CoA) | mitochondrion | - | (T25G12.5 or K05F1.3 or C55B7.40 or C55B7.42) and (R06F6.9 or B0272.4) and ((T05G5.6 or Y105E8A.4) or (T08B2.7 or ech-1) or F43H9.1) and ((T08B2.7 or ech-1) or (B0272.3 or F54C8.1 or F01G10.2 or F01G10.3 or R09B5.6)) and (B0303.3 or F53A2.7) | -
RMC0091: Beta oxidation of linoleic acid (mitochondrial) | 2 CoA + 2 NAD+ + 2 H2O + 2 FAD + linoleic coenzyme A → 2 Acetyl-CoA + 2 NADH + 2 H+ + 2 FADH2 + Intermediary fatty acid C14:2 | mitochondrion | - | (T25G12.5 or K05F1.3 or C55B7.40 or C55B7.42) and ((T05G5.6 or Y105E8A.4) or (T08B2.7 or ech-1) or F43H9.1) and ((T08B2.7 or ech-1) or (B0272.3 or F54C8.1 or F01G10.2 or F01G10.3 or R09B5.6)) and (B0303.3 or F53A2.7) | -
RMC0092: Beta oxidation of intermediary fatty acid C14:2 (mitochondrial) | 3 CoA + 3 NAD+ + 3 H2O + NADPH + 2 FAD + Intermediary fatty acid C14:2 → 3 Acetyl-CoA + 3 NADH + 2 H+ + NADP+ + 2 FADH2 + Octanoyl-CoA (n-C8:0CoA) | mitochondrion | - | (T25G12.5 or K05F1.3 or C55B7.40 or C55B7.42) and (R06F6.9 or B0272.4) and (W01C9.4 or T05C12.3) and ((T05G5.6 or Y105E8A.4) or (T08B2.7 or ech-1) or F43H9.1) and ((T08B2.7 or ech-1) or (B0272.3 or F54C8.1 or F01G10.2 or F01G10.3 or R09B5.6)) and (B0303.3 or F53A2.7) | -
RMC0093: Beta oxidation of eicosatrieonic acid (mitochondrial) | 2 CoA + 2 NAD+ + 2 H2O + 2 FAD + dihomo-gamma-linolenyl coenzyme A → 2 Acetyl-CoA + 2 NADH + 2 H+ + 2 FADH2 + Intermediary fatty acid C16:3 | mitochondrion | - | (T25G12.5 or K05F1.3 or C55B7.40 or C55B7.42) and ((T05G5.6 or Y105E8A.4) or (T08B2.7 or ech-1) or F43H9.1) and ((T08B2.7 or ech-1) or (B0272.3 or F54C8.1 or F01G10.2 or F01G10.3 or R09B5.6)) and (B0303.3 or F53A2.7) | -
RMC0094: Beta oxidation of intermediary fatty acid C16:3 (mitochondrial) | CoA + NAD+ + H2O + NADPH + FAD + Intermediary fatty acid C16:3 → Acetyl-CoA + NADH + NADP+ + FADH2 + Intermediary fatty acid C14:2 | mitochondrion | - | (T25G12.5 or K05F1.3 or C55B7.40 or C55B7.42) and (R06F6.9 or B0272.4) and (W01C9.4 or T05C12.3) and ((T05G5.6 or Y105E8A.4) or (T08B2.7 or ech-1) or F43H9.1) and ((T08B2.7 or ech-1) or (B0272.3 or F54C8.1 or F01G10.2 or F01G10.3 or R09B5.6)) and (B0303.3 or F53A2.7) | -
RMC0095: Beta oxidation of arachidonic acid (mitochondrial) | 2 CoA + 2 NAD+ + 2 H2O + FAD + C20:4-CoA → 2 Acetyl-CoA + 2 NADH + 2 H+ + FADH2 + Intermediary fatty acid C16:3 | mitochondrion | - | (T25G12.5 or K05F1.3 or C55B7.40 or C55B7.42) and (R06F6.9 or B0272.4) and ((T05G5.6 or Y105E8A.4) or (T08B2.7 or ech-1) or F43H9.1) and ((T08B2.7 or ech-1) or (B0272.3 or F54C8.1 or F01G10.2 or F01G10.3 or R09B5.6)) and (B0303.3 or F53A2.7) | -
RMC0096: Beta oxidation of eicosatetraeonic acid (mitochondrial) | 2 CoA + 2 NAD+ + 2 H2O + 2 FAD + eicosatetranoyl coenzyme A → 2 Acetyl-CoA + 2 NADH + 2 H+ + 2 FADH2 + Intermediary fatty acid C16:4 | mitochondrion | - | (T25G12.5 or K05F1.3 or C55B7.40 or C55B7.42) and ((T05G5.6 or Y105E8A.4) or (T08B2.7 or ech-1) or F43H9.1) and ((T08B2.7 or ech-1) or (B0272.3 or F54C8.1 or F01G10.2 or F01G10.3 or R09B5.6)) and (B0303.3 or F53A2.7) | -
RMC0097: Beta oxidation of intermediary fatty acid C16:4 (mitochondrial) | 4 CoA + 4 NAD+ + 4 H2O + 2 NADPH + 3 FAD + Intermediary fatty acid C16:4 → 4 Acetyl-CoA + 4 NADH + 2 H+ + 2 NADP+ + 3 FADH2 + Intermediary fatty acid C8:1 | mitochondrion | - | (T25G12.5 or K05F1.3 or C55B7.40 or C55B7.42) and (R06F6.9 or B0272.4) and (W01C9.4 or T05C12.3) and ((T05G5.6 or Y105E8A.4) or (T08B2.7 or ech-1) or F43H9.1) and ((T08B2.7 or ech-1) or (B0272.3 or F54C8.1 or F01G10.2 or F01G10.3 or R09B5.6)) and (B0303.3 or F53A2.7) | -
RMC0100: Beta oxidation of intermediary fatty acid fa8p1n3 | 2 CoA + 2 NAD+ + 2 H2O + FAD + Intermediary fatty acid C8:1 → 2 Acetyl-CoA + 2 NADH + 2 H+ + FADH2 + Butanoyl-CoA | mitochondrion | - | (T25G12.5 or K05F1.3 or C55B7.40) and (R06F6.9 or B0272.4) and ((T05G5.6 or Y105E8A.4) or (T08B2.7 or ech-1) or F43H9.1) and ((T08B2.7 or ech-1) or (B0272.3 or F54C8.1 or F01G10.2 or F01G10.3 or R09B5.6)) and (B0303.3 or F53A2.7) | -
RMC0098: Beta oxidation of eicosapentanoic acid (mitochondrial) | 2 CoA + 2 NAD+ + 2 H2O + FAD + timnodonyl coenzyme A → 2 Acetyl-CoA + 2 NADH + 2 H+ + FADH2 + Intermediary fatty acid C16:4 | mitochondrion | - | (T25G12.5 or K05F1.3 or C55B7.40 or C55B7.42) and (R06F6.9 or B0272.4) and ((T05G5.6 or Y105E8A.4) or (T08B2.7 or ech-1) or F43H9.1) and ((T08B2.7 or ech-1) or (B0272.3 or F54C8.1 or F01G10.2 or F01G10.3 or R09B5.6)) and (B0303.3 or F53A2.7) | -
RMC0103: Beta oxidation of fa17p0iso (mitochondrial) | CoA + NAD+ + H2O + FAD + Fatty acyl (C17:iso) coa → Acetyl-CoA + NADH + H+ + FADH2 + Fatty acyl (C15:iso) coa | mitochondrion | - | (T25G12.5 or K05F1.3 or C55B7.40 or C55B7.42) and ((T05G5.6 or Y105E8A.4) or (T08B2.7 or ech-1) or F43H9.1) and ((T08B2.7 or ech-1) or (B0272.3 or F54C8.1 or F01G10.2 or F01G10.3 or R09B5.6)) and (B0303.3 or F53A2.7) | -
RMC0104: Beta oxidation of fa15p0iso (mitochondrial) | 3 CoA + 3 NAD+ + 3 H2O + 3 FAD + Fatty acyl (C15:iso) coa → 3 Acetyl-CoA + 3 NADH + 3 H+ + 3 FADH2 + Fatty acyl (C9:iso) coa | mitochondrion | - | (T25G12.5 or K05F1.3 or C55B7.40 or C55B7.42) and ((T05G5.6 or Y105E8A.4) or (T08B2.7 or ech-1) or F43H9.1) and ((T08B2.7 or ech-1) or (B0272.3 or F54C8.1 or F01G10.2 or F01G10.3 or R09B5.6)) and (B0303.3 or F53A2.7) | -
RMC0105: Beta oxidation of fa9p0iso | 2 CoA + 2 NAD+ + 2 H2O + 2 FAD + Fatty acyl (C9:iso) coa → 2 Acetyl-CoA + 2 NADH + 2 H+ + 2 FADH2 + Isovaleryl-CoA | mitochondrion | - | (T25G12.5 or K05F1.3 or C55B7.40) and ((T05G5.6 or Y105E8A.4) or (T08B2.7 or ech-1) or F43H9.1) and ((T08B2.7 or ech-1) or (B0272.3 or F54C8.1 or F01G10.2 or F01G10.3 or R09B5.6)) and (B0303.3 or F53A2.7) | -
RMC0106: Beta oxidation of fa19c11 (mitochondrial) | CoA + NAD+ + H2O + FAD + cis-11,12-methyleneoctadecanoyl coa → Acetyl-CoA + NADH + H+ + FADH2 + cis-9,10-methylenehexadecanoyl coa | mitochondrion | - | (T25G12.5 or K05F1.3 or C55B7.40 or C55B7.42) and ((T05G5.6 or Y105E8A.4) or (T08B2.7 or ech-1) or F43H9.1) and ((T08B2.7 or ech-1) or (B0272.3 or F54C8.1 or F01G10.2 or F01G10.3 or R09B5.6)) and (B0303.3 or F53A2.7) | -
RMC0107: Beta oxidation of fa17c9 (mitochondrial) | 3 CoA + 3 NAD+ + 3 H2O + 3 FAD + cis-9,10-methylenehexadecanoyl coa → 3 Acetyl-CoA + 3 NADH + 3 H+ + 3 FADH2 + cis-3,4-methylenedecanoyl coa | mitochondrion | - | (T25G12.5 or K05F1.3 or C55B7.40 or C55B7.42) and ((T05G5.6 or Y105E8A.4) or (T08B2.7 or ech-1) or F43H9.1) and ((T08B2.7 or ech-1) or (B0272.3 or F54C8.1 or F01G10.2 or F01G10.3 or R09B5.6)) and (B0303.3 or F53A2.7) | -
RMC0126: Beta oxidation of stcoa (mitochondrial) | CoA + NAD+ + H2O + FAD + Stearoyl-CoA (n-C18:0CoA) → Acetyl-CoA + NADH + H+ + FADH2 + Palmitoyl-CoA (n-C16:0CoA) | mitochondrion | - | (T25G12.5 or K05F1.3 or C55B7.40 or C55B7.42) and ((T05G5.6 or Y105E8A.4) or (T08B2.7 or ech-1) or F43H9.1) and ((T08B2.7 or ech-1) or (B0272.3 or F54C8.1 or F01G10.2 or F01G10.3 or R09B5.6)) and (B0303.3 or F53A2.7) | -